De Novo Purine Biosynthesis in Bacillus anthracis str. Ames
Subsystem of Bacillus anthracis str. Ames SEED model (ModelSEED/ProjectNotebooks), a genome-scale metabolic model of Bacillus anthracis str. Ames. It holds 11 reactions and 13 genes.

- ATP + ribose-5-phosphate <-> AMP + PRPP in the cytosol. ATP:D-ribose-5-phosphate pyrophosphotransferase (EC 2.7.6.1), encoded by peg.46.
- H2O + L-Glutamine + PRPP -> PPi + L-Glutamate + 5-Phosphoribosylamine in the cytosol. 5-Phosphoribosylamine:pyrophosphate phosphoribosyltransferase (EC 2.4.2.14), encoded by peg.273.
- ATP + Glycine + 5-Phosphoribosylamine -> ADP + Phosphate + H+ + GAR in the cytosol. 5-Phospho-D-ribosylamine:glycine ligase (ADP-forming) (EC 6.3.4.13), encoded by peg.277.
- 10-Formyltetrahydrofolate + GAR <-> H+ + Tetrahydrofolate + N-Formyl-GAR in the cytosol. 10-Formyltetrahydrofolate:5'-phosphoribosylglycinamide (EC 2.1.2.2), encoded by peg.275.
- 10-Formyltetrahydrofolate + AICAR <-> Tetrahydrofolate + FAICAR in the cytosol. 10-Formyltetrahydrofolate:5'-phosphoribosyl-5-amino-4- (EC 2.1.2.3), encoded by peg.276.
- H2O + IMP <-> FAICAR in the cytosol. IMP 1,2-hydrolase (decyclizing) (EC 3.5.4.10), encoded by peg.276.
- H2O + ATP + L-Glutamine + N-Formyl-GAR -> ADP + Phosphate + L-Glutamate + H+ + 5'-Phosphoribosylformylglycinamidine in the cytosol. 5'-Phosphoribosylformylglycinamide:L-glutamine amido-ligase (EC 6.3.5.3), encoded by peg.270 and peg.271 and peg.272.
- ATP + 5'-Phosphoribosylformylglycinamidine <-> ADP + Phosphate + H+ + AIR in the cytosol. 2-(Formamido)-N1-(5-phosphoribosyl)acetamidine cyclo-ligase (EC 6.3.3.1), encoded by peg.274.
- H+ + 5'-Phosphoribosyl-4-carboxy-5-aminoimidazole -> CO2 + AIR in the cytosol. 1-(5-Phospho-D-ribosyl)-5-amino-4-imidazolecarboxylate carboxy-lyase (EC 4.1.1.21), encoded by peg.266 and peg.267.
- ATP + L-Aspartate + 5'-Phosphoribosyl-4-carboxy-5-aminoimidazole -> ADP + Phosphate + 2 H+ + SAICAR in the cytosol. 1-(5-Phosphoribosyl)-5-amino-4-carboxyimidazole:L-aspartate ligase (EC 6.3.2.6), encoded by peg.269.
- SAICAR <-> Fumarate + AICAR in the cytosol. 1-(5'-Phosphoribosyl)-5-amino-4-(N-succinocarboxamide)-imidazole (EC 4.3.2.2), encoded by peg.268.